# Metabolic pathways - Strongylocentrotus purpuratus (purple sea urchin) (part 7 of 12)
KEGG pathway spu01100
Organism: Strongylocentrotus purpuratus (purple sea urchin) (Eukaryotes > Animals > other Deuterostomes > Echinoderms)
Genes are placed on KEGG's reference pathway by orthology. The organism may not use every step.

Further reactions
* L-Glutamate 5-semialdehyde <=> L-Glutamate. L-Glutamate 5-semialdehyde + NADP+ + H2O <=> L-Glutamate + NADPH + H+ (R13148, EC 1.2.1.88). Catalysed by 1-pyrroline-5-carboxylate dehydrogenase: 115918675, 576807.
* D-Mannose 6-phosphate <=> 3-Deoxy-D-glycero-D-galacto-non-2-ulopyranosonate 9-phosphate. Phosphoenolpyruvate + D-Mannose 6-phosphate + H2O <=> 3-Deoxy-D-glycero-D-galacto-non-2-ulopyranosonate 9-phosphate + Orthophosphate (R11439, EC 2.5.1.132). Catalysed by sialic acid synthase: nans.
* 3-Deoxy-D-glycero-D-galacto-non-2-ulopyranosonate <=> CMP-3-deoxy-D-glycero-D-galacto-non-2-ulopyranosonate. CTP + 3-Deoxy-D-glycero-D-galacto-non-2-ulopyranosonate <=> Diphosphate + CMP-3-deoxy-D-glycero-D-galacto-non-2-ulopyranosonate (R11441, EC 2.7.7.92). Catalysed by N-acylneuraminate/3-deoxy-D-glycero-D-galacto-nononate cytidylyltransferase: 115923639, cmas.
* UDP-glucuronate <=> UDP-D-xylose. UDP-glucuronate <=> UDP-D-xylose + CO2 (R01384, EC 4.1.1.35). Catalysed by UDP-glucuronate decarboxylase: uxs1 (753648).
* N-Acetyl-D-glucosamine <=> N-Acetyl-D-glucosamine 6-phosphate. ATP + N-Acetyl-D-glucosamine <=> ADP + N-Acetyl-D-glucosamine 6-phosphate (R01201, EC 2.7.1.59). Catalysed by N-acetylglucosamine kinase: nagk (586039).
* O-Acetyl-L-serine + Hydrogen sulfide <=> L-Cysteine. O-Acetyl-L-serine + Hydrogen sulfide <=> L-Cysteine + Acetate (R00897, EC 2.5.1.47). Catalysed by cysteine synthase: 587322.
* L-Ornithine <=> Putrescine. L-Ornithine <=> Putrescine + CO2 (R00670, EC 4.1.1.17). Catalysed by ornithine decarboxylase: 105439774, odc1 (589060).
* Globotriaosylceramide <=> Globoside. UDP-N-acetyl-D-galactosamine + Globotriaosylceramide <=> UDP + Globoside (R05962, EC 2.4.1.79). Catalysed by galactosylgalactosylglucosylceramide beta-D-acetylgalactosaminyltransferase: 115927124, 765098.
* Lc3Cer <=> Lc4Cer. UDP-D-galactose + Lc3Cer <=> UDP + Lc4Cer (R06006, EC 2.4.1.86). Catalysed by beta-1,3-galactosyltransferase 1: 100891122, 100891931, 100892014, 100892401, 105445570, 115921035, b3galt1 (574982), 575344, 584256, 585376, 593281, 752621.
* Hexadecanoic acid <=> Palmitoyl-CoA. ATP + Hexadecanoic acid + CoA <=> AMP + Palmitoyl-CoA + Diphosphate (R01280, EC 6.2.1.3). Catalysed by long-chain-fatty-acid---CoA ligase: 115921603, 574703, 575831, 581020, 582198, 587387, 590937, 594520, 753112; long-chain-fatty-acid---CoA ligase: 581877.
* Ubiquinone + NADH + H+ => Ubiquinol + NAD+. Ubiquinone + NADH + H+ + 4 H+ <=> Ubiquinol + NAD+ + 4 H+ (R11945, EC 7.1.1.2). Catalysed by NADH-ubiquinone oxidoreductase chain 1: ND1 (2652716); NADH-ubiquinone oxidoreductase chain 2: ND2 (2652717); NADH-ubiquinone oxidoreductase chain 3: ND3 (2652723); NADH-ubiquinone oxidoreductase chain 4: ND4 (2652724); NADH-ubiquinone oxidoreductase chain 4L: ND4L (2652719); NADH-ubiquinone oxidoreductase chain 5: ND5 (2652725); NADH-ubiquinone oxidoreductase chain 6: ND6 (2652726); NADH dehydrogenase (ubiquinone) Fe-S protein 1: ndufs1 (582178); NADH dehydrogenase (ubiquinone) Fe-S protein 2: ndufs2 (581848); NADH dehydrogenase (ubiquinone) Fe-S protein 3: 585337, 591737; NADH dehydrogenase (ubiquinone) Fe-S protein 7: ndufs7 (574929); NADH dehydrogenase (ubiquinone) Fe-S protein 8: ndufs8 (587821); NADH dehydrogenase (ubiquinone) flavoprotein 1: ndufv1 (586214); NADH dehydrogenase (ubiquinone) flavoprotein 2: ndufv2 (577933).
* Ubiquinone + Succinate <=> Ubiquinol + Fumarate (R13223, EC 1.3.5.1). Catalysed by succinate dehydrogenase (ubiquinone) flavoprotein subunit: sdha; succinate dehydrogenase (ubiquinone) iron-sulfur subunit: 115918522, 589263.
* D-Ribose 5-phosphate <=> 5-Phospho-alpha-D-ribose 1-diphosphate. ATP + D-Ribose 5-phosphate <=> AMP + 5-Phospho-alpha-D-ribose 1-diphosphate (R01049, EC 2.7.6.1). Catalysed by ribose-phosphate pyrophosphokinase: 585120.
* (Glc)3 (GlcNAc)2 (Man)9 (PP-Dol)1 + Protein asparagine <=> Dolichyl diphosphate + (Glc)3 (GlcNAc)2 (Man)9 (Asn)1. Protein asparagine + G00008 <=> Dolichyl diphosphate + G00009 (R05976, EC 2.4.99.18). Catalysed by dolichyl-diphosphooligosaccharide---protein glycosyltransferase: stt3b (581211), stt3a (752085); dolichyl-diphosphooligosaccharide---protein glycosyltransferase subunit 1 (ribophorin I): rpn1 (577281); dolichyl-diphosphooligosaccharide---protein glycosyltransferase subunit 2 (ribophorin II): rpn2 (578649); dolichyl-diphosphooligosaccharide---protein glycosyltransferase subunit DAD1/OST2: dad1 (578220); dolichyl-diphosphooligosaccharide---protein glycosyltransferase subunit DDOST/WBP1: ddost (752704).
* ADP + Orthophosphate <=> ATP + H2O. ATP + H2O <=> ADP + Orthophosphate (R00086, EC 3.6.1.15). Catalysed by nucleoside-triphosphatase: ntpcr (592174).
* Malonyl-[acyl-carrier protein] + Hexadecanoyl-[acp] <=> 3-Oxostearoyl-[acp]. Hexadecanoyl-[acp] + Malonyl-[acyl-carrier protein] <=> 3-Oxostearoyl-[acp] + Acyl-carrier protein + CO2 (R07762, EC 2.3.1.179, 2.3.1.199). Catalysed by 3-oxoacyl-[acyl-carrier-protein] synthase II: 577252, 591083; elongation of very long chain fatty acids protein 6: elovl6 (100893456), 589463, 591559.
* Octanoyl-[acp] <=> Octanoic acid. Octanoyl-[acp] + H2O <=> Acyl-carrier protein + Octanoic acid (R08157, EC 3.1.2.21). Catalysed by medium-chain acyl-[acyl-carrier-protein] hydrolase: olah.
* Decanoyl-[acp] <=> Decanoic acid. Decanoyl-[acp] + H2O <=> Acyl-carrier protein + Decanoic acid (R08158, EC 3.1.2.21). Catalysed by medium-chain acyl-[acyl-carrier-protein] hydrolase: olah.
* Tetradecanoyl-[acp] <=> Tetradecanoic acid. Tetradecanoyl-[acp] + H2O <=> Acyl-carrier protein + Tetradecanoic acid (R08159, EC 3.1.2.14). Catalysed by fatty acid synthase, animal type: fasn.
* Hexadecanoyl-[acp] <=> Hexadecanoic acid. Hexadecanoyl-[acp] + H2O <=> Acyl-carrier protein + Hexadecanoic acid (R01706, EC 2.3.1.85). Catalysed by fatty acid synthase, animal type: fasn.
* Hexadecanoic acid <=> Palmitoyl-CoA. Palmitoyl-CoA + H2O <=> CoA + Hexadecanoic acid (R01274, EC 3.1.2.2, 3.1.2.22). Catalysed by acyl-coenzyme A thioesterase 1/2/4: 592572, 753741; palmitoyl-protein thioesterase: ppt2 (586868), ppt1 (587708).
* Palmitoyl-CoA + Retinol <=> CoA + Retinyl palmitate (R02367, EC 2.3.1.76). Catalysed by diacylglycerol O-acyltransferase 1: dgat1.
* Links Retinyl palmitate and Hexadecanoic acid + Retinol. Retinyl palmitate + H2O <=> Retinol + Hexadecanoic acid (R02368, EC 3.1.1.-). Catalysed by patatin-like phospholipase domain-containing protein 4: 115925507, 115925515, 763218, 763231.
* Retinol <=> Retinal. Retinol + NAD+ <=> Retinal + NADH + H+ (R02124, EC 1.1.1.1, 1.1.1.105). Catalysed by S-(hydroxymethyl)glutathione dehydrogenase / alcohol dehydrogenase: adh5 (579220); retinol dehydrogenase 16: 115918616, 575923; all-trans-retinol dehydrogenase (NAD+): 115925479, 576258, sdr16c5 (581999), 584929.
* Retinal <=> beta-Carotene. beta-Carotene + Oxygen <=> 2 Retinal (R00032, EC 1.13.11.63). Catalysed by beta-carotene 15,15'-dioxygenase: 591892.
* Links Retinol and Retinyl ester. Acyl-CoA + Retinol <=> CoA + Retinyl ester (R02366, EC 2.3.1.76). Catalysed by diacylglycerol O-acyltransferase 1: dgat1.
* 11-cis-Retinol <=> 11-cis-Retinyl palmitate. Palmitoyl-CoA + 11-cis-Retinol <=> CoA + 11-cis-Retinyl palmitate (R08381, EC 2.3.1.76). Catalysed by diacylglycerol O-acyltransferase 1: dgat1.
* Retinol <=> Retinal. Retinol + NADP+ <=> Retinal + NADPH + H+ (R08379, EC 1.1.1.300, 1.1.1.-). Catalysed by dehydrogenase/reductase SDR family member 4: 764565; retinol dehydrogenase 8: 100888213, 100888308, 100891188, 100891757, 100893807, 100894059, 105436638, 105445111, 115918734, 115918852, 115918854, 115922989, 115925475, 574716, 574922, 575564, 577205, 577528, 577804, 582508, 585486, 586003, 590337, 591131, 591857, 592630, 592646, 592953, 762727, 765012; retinol dehydrogenase 12: 115918582, 115923371, 115927508, 578695, 583677, 585277, 587795, 589814, 763133, 763589, 764462, 764557, 764683; retinol dehydrogenase 13: rdh13 (593999).
* CoA <=> Acyl-carrier protein. CoA + Apo-[acyl-carrier protein] <=> Adenosine 3',5'-bisphosphate + Acyl-carrier protein (R01625, EC 2.7.8.-). Catalysed by 4'-phosphopantetheinyl transferase: aasdhppt (581654).
* Pantetheine 4'-phosphate <=> Dephospho-CoA. Dephospho-CoA + H2O <=> Pantetheine 4'-phosphate + AMP (R03036, EC 3.6.1.9). Catalysed by ectonucleotide pyrophosphatase/phosphodiesterase family member 1/3: 579858, 591232.
* Acetyl-CoA <=> Malonyl-CoA. Malonyl-CoA <=> Acetyl-CoA + CO2 (R00233, EC 4.1.1.9). Catalysed by malonyl-CoA decarboxylase: 753309, 754019.
* Malonyl-CoA <=> Very-long-chain 3-oxoacyl-CoA. Very-long-chain acyl-CoA + Malonyl-CoA <=> Very-long-chain 3-oxoacyl-CoA + CO2 + CoA (R10825, EC 2.3.1.199). Catalysed by elongation of very long chain fatty acids protein 6: elovl6, 589463, 591559; elongation of very long chain fatty acids protein 5: 584065; elongation of very long chain fatty acids protein 4: elovl4 (588063), 588095, 593296; elongation of very long chain fatty acids protein 7: 578885.
* Acetoacetyl-CoA <=> Acetoacetate. Succinyl-CoA + Acetoacetate <=> Succinate + Acetoacetyl-CoA (R00410, EC 2.8.3.5). Catalysed by 3-oxoacid CoA-transferase: 115918988, 589818.
* Acetoacetyl-CoA <=> Acetoacetate. ATP + Acetoacetate + CoA <=> AMP + Diphosphate + Acetoacetyl-CoA (R01357, EC 6.2.1.16). Catalysed by acetoacetyl-CoA synthetase: aacs (590598).
* Cholesterol <=> Cholesterol sulfate. Cholesterol + Sulfate <=> Cholesterol sulfate + H2O (R08941, EC 3.1.6.2). Catalysed by steryl-sulfatase: 591748.
* Cholesterol <=> 7-Dehydrocholesterol. Cholesterol + Oxygen + NADH + H+ <=> 7-Dehydrocholesterol + NAD+ + 2 H2O (R11007, EC 1.14.19.21). Catalysed by cholesterol 7-desaturase: 592788.
* Cholesterol <=> 7-Dehydrocholesterol. Cholesterol + Oxygen + NADPH + H+ <=> 7-Dehydrocholesterol + NADP+ + 2 H2O (R11008, EC 1.14.19.21). Catalysed by cholesterol 7-desaturase: 592788.
* Episterol <=> 5,7,24(28)-Ergostatrienol. Episterol + 2 Ferrocytochrome b5 + Oxygen + 2 H+ <=> 5,7,24(28)-Ergostatrienol + 2 Ferricytochrome b5 + 2 H2O (R07505). Catalysed by Delta7-sterol 5-desaturase: 100890969, 105439193, 115921850, sc5d.
* 24-Methylenecholesterol <=> 24-epi-Campesterol. 24-Methylenecholesterol + NADPH + H+ <=> 24-epi-Campesterol + NADP+ (R11096, EC 1.3.1.-). Catalysed by Delta24-sterol reductase: dhcr24.
* Carnosine <=> beta-Alanyl-N(pi)-methyl-L-histidine. S-Adenosyl-L-methionine + Carnosine <=> S-Adenosyl-L-homocysteine + beta-Alanyl-N(pi)-methyl-L-histidine (R02144, EC 2.1.1.22). Catalysed by carnosine N-methyltransferase: carnmt1 (100887880).
* beta-Alanine <=> Carnosine. Carnosine + H2O <=> beta-Alanine + L-Histidine (R01166, EC 3.4.13.18). Catalysed by cytosolic nonspecific dipeptidase: cndp2 (594228).
* 3-Oxopropanoate <=> beta-Alanine. beta-Alanine + 2-Oxoglutarate <=> 3-Oxopropanoate + L-Glutamate (R00908, EC 2.6.1.19). Catalysed by 4-aminobutyrate aminotransferase / (S)-3-amino-2-methylpropionate transaminase: abat.
* Propanoyl-CoA <=> (S)-Methylmalonyl-CoA. (S)-Methylmalonyl-CoA <=> Propanoyl-CoA + CO2 (R00923, EC 4.1.1.-). Catalysed by ethylmalonyl-CoA/methylmalonyl-CoA decarboxylase: 115919003, 584418.
* Methylmalonate <=> (R)-Methylmalonyl-CoA. Methylmalonate + CoA + ATP <=> (R)-Methylmalonyl-CoA + AMP + Diphosphate (R03383, EC 6.2.1.-). Catalysed by malonyl-CoA/methylmalonyl-CoA synthetase: acsf3 (579933).
* Propanoyl-CoA <=> 2-Methylacetoacetyl-CoA. Propanoyl-CoA + Acetyl-CoA <=> CoA + 2-Methylacetoacetyl-CoA (R00927, EC 2.3.1.16). Catalysed by acetyl-CoA acyltransferase 2: 115927202, 588288; acetyl-CoA acyltransferase: hadhb; acetyl-CoA acyltransferase 1: 115918115, 587557.
* Propanoyl-CoA <=> Enzyme N6-(S-propyldihydrolipoyl)lysine. Propanoyl-CoA + Enzyme N6-(dihydrolipoyl)lysine <=> CoA + Enzyme N6-(S-propyldihydrolipoyl)lysine (R10998, EC 2.3.1.168). Catalysed by 2-oxoisovalerate dehydrogenase E2 component (dihydrolipoyl transacylase): dbt.
* L-Glutamate <=> L-Glutamine. L-Glutamine + H2O <=> L-Glutamate + Ammonia (R00256, EC 3.5.1.2, 6.3.5.5). Catalysed by glutaminase: 763697; carbamoyl-phosphate synthase / aspartate carbamoyltransferase / dihydroorotase: cad.
* 2-Oxoglutaramate <=> 2-Oxoglutarate. 2-Oxoglutaramate + H2O <=> 2-Oxoglutarate + Ammonia (R00269, EC 3.5.1.3). Catalysed by omega-amidase: nit2 (586451).
* 2-Oxoglutarate <=> L-Glutamate. 2 L-Glutamate + NAD+ <=> L-Glutamine + 2-Oxoglutarate + NADH + H+ (R00093, EC 1.4.1.14). Catalysed by glutamate synthase (NADH): 115928103, 754163.
* L-Glutamate <=> (S)-1-Pyrroline-5-carboxylate. (S)-1-Pyrroline-5-carboxylate + NAD+ + 2 H2O <=> L-Glutamate + NADH + H+ (R00707, EC 1.2.1.88). Catalysed by 1-pyrroline-5-carboxylate dehydrogenase: 115918675, 576807.
* 2-Oxoglutarate <=> L-Glutamate. L-Glutamate + NAD+ + H2O <=> 2-Oxoglutarate + Ammonia + NADH + H+ (R00243, EC 1.4.1.3). Catalysed by glutamate dehydrogenase (NAD(P)+): 584300.
* Glycine + 2-Oxoglutarate <=> Glyoxylate + L-Glutamate. Glycine + H2O + Oxygen <=> Glyoxylate + Ammonia + Hydrogen peroxide (R00366, EC 1.4.3.3). Catalysed by D-amino-acid oxidase: 576222, 590228.
* Glyoxylate <=> Glycolate. Glycolate + NADP+ <=> Glyoxylate + NADPH + H+ (R00465, EC 1.1.1.79). Catalysed by glyoxylate/hydroxypyruvate reductase: 105438914, 115921758, 588349.
* Glyoxylate <=> (4R)-4-Hydroxy-2-oxoglutarate. (4R)-4-Hydroxy-2-oxoglutarate <=> Pyruvate + Glyoxylate (R00471, EC 4.1.3.16). Catalysed by 4-hydroxy-2-oxoglutarate aldolase: hoga1 (579934).
* (4R)-4-Hydroxy-2-oxoglutarate <=> L-erythro-4-Hydroxyglutamate. L-erythro-4-Hydroxyglutamate + 2-Oxoglutarate <=> (4R)-4-Hydroxy-2-oxoglutarate + L-Glutamate (R05052, EC 2.6.1.1). Catalysed by aspartate aminotransferase, cytoplasmic: got1; aspartate aminotransferase, mitochondrial: got2.
* L-erythro-4-Hydroxyglutamate <=> L-1-Pyrroline-3-hydroxy-5-carboxylate. L-1-Pyrroline-3-hydroxy-5-carboxylate + NAD+ + 2 H2O <=> L-erythro-4-Hydroxyglutamate + NADH + H+ (R04444, EC 1.2.1.88). Catalysed by 1-pyrroline-5-carboxylate dehydrogenase: 115918675, 576807.
* L-erythro-4-Hydroxyglutamate <=> L-1-Pyrroline-3-hydroxy-5-carboxylate. L-1-Pyrroline-3-hydroxy-5-carboxylate + NADP+ + 2 H2O <=> L-erythro-4-Hydroxyglutamate + NADPH + H+ (R04445, EC 1.2.1.88). Catalysed by 1-pyrroline-5-carboxylate dehydrogenase: 115918675, 576807.
* L-erythro-4-Hydroxyglutamate <=> L-4-Hydroxyglutamate semialdehyde. L-erythro-4-Hydroxyglutamate + NADH + H+ <=> L-4-Hydroxyglutamate semialdehyde + NAD+ + H2O (R05051, EC 1.2.1.88). Catalysed by 1-pyrroline-5-carboxylate dehydrogenase: 115918675, 576807.
* L-Serine + Glyoxylate <=> Glycine + Hydroxypyruvate. L-Serine + Pyruvate <=> Hydroxypyruvate + L-Alanine (R00585, EC 2.6.1.51). Catalysed by alanine-glyoxylate transaminase / serine-glyoxylate transaminase / serine-pyruvate transaminase: agxt.
* Pyridoxine <=> Pyridoxine phosphate. Pyridoxine + Orthophosphate <=> Pyridoxine phosphate + H2O (R01911, EC 3.1.3.74). Catalysed by pyridoxal phosphate phosphatase PHOSPHO2: 581421, phospho2 (592317).
* Hydroxypyruvate <=> 2-Hydroxy-3-oxopropanoate (R01394, EC 5.3.1.22). Catalysed by hydroxypyruvate isomerase: hyi (100893526).
* Glycine <=> L-2-Amino-3-oxobutanoic acid. Acetyl-CoA + Glycine <=> CoA + L-2-Amino-3-oxobutanoic acid (R00371, EC 2.3.1.29). Catalysed by glycine C-acetyltransferase: gcat (583773).
* Glycine <=> L-Threonine. L-Threonine <=> Glycine + Acetaldehyde (R00751, EC 4.1.2.48). Catalysed by threonine aldolase: 579654.
* L-Threonine <=> L-2-Amino-3-oxobutanoic acid. L-Threonine + NAD+ <=> L-2-Amino-3-oxobutanoic acid + NADH + H+ (R01465, EC 1.1.1.103). Catalysed by threonine 3-dehydrogenase: 115918996, 584440, 587689.
* D-Aspartate <=> Oxaloacetate. D-Aspartate + H2O + Oxygen <=> Oxaloacetate + Ammonia + Hydrogen peroxide (R00359, EC 1.4.3.1). Catalysed by D-aspartate oxidase: 582896, 590206.
* Acetate <=> Acetyl adenylate. ATP + Acetate <=> Diphosphate + Acetyl adenylate (R00316, EC 6.2.1.1). Catalysed by acetyl-CoA synthetase: 115918532, acss1, 592086.
* Acetyl adenylate <=> Acetyl-CoA. Acetyl adenylate + CoA <=> AMP + Acetyl-CoA (R00236, EC 6.2.1.1). Catalysed by acetyl-CoA synthetase: 115918532, acss1, 592086.
* Acetaldehyde <=> Acetate. Acetaldehyde + NAD+ + H2O <=> Acetate + NADH + H+ (R00710, EC 1.2.1.3). Catalysed by aldehyde dehydrogenase (NAD+): 105445170, 105445554, 581706, 581754, aldh16a1, 756945; aldehyde dehydrogenase family 9 member A1: 115918585, 580956, 583864; aldehyde dehydrogenase family 7 member A1: aldh7a1.
* Pyruvate <=> (R)-Lactate. (R)-Lactate + 2 Ferricytochrome c <=> Pyruvate + 2 Ferrocytochrome c + 2 H+ (R00197, EC 1.1.2.4). Catalysed by D-lactate dehydrogenase (cytochrome): ldhd (591812).
* Acetyl phosphate <=> Acetate. Acetyl phosphate + H2O <=> Acetate + Orthophosphate (R00317, EC 3.6.1.7). Catalysed by acylphosphatase: 587592.
* Pyruvate <=> Acetyl-CoA. Pyruvate + CoA + NAD+ <=> Acetyl-CoA + CO2 + NADH + H+ (R00209, EC 1.2.1.104). Catalysed by pyruvate dehydrogenase E1 component subunit alpha: 752050; pyruvate dehydrogenase E1 component subunit beta: pdhb (100891958); dihydrolipoyl dehydrogenase: dld; pyruvate dehydrogenase E2 component (dihydrolipoyllysine-residue acetyltransferase): dlat (576867).
* Pyruvate <=> (S)-Lactate. (S)-Lactate + NAD+ <=> Pyruvate + NADH + H+ (R00703, EC 1.1.1.27). Catalysed by L-lactate dehydrogenase: 115917976, 586683.
* Pyruvate <=> L-Cysteine. L-Cysteine + H2O <=> Hydrogen sulfide + Pyruvate + Ammonia (R00782, EC 4.4.1.1, 4.4.1.13). Catalysed by kynurenine---oxoglutarate transaminase / cysteine-S-conjugate beta-lyase / glutamine---phenylpyruvate transaminase: 115918127, 593717; cystathionine gamma-lyase: cth.
* L-Cystine <=> Thiocysteine. L-Cystine + H2O <=> Pyruvate + Ammonia + Thiocysteine (R02408, EC 4.4.1.1, 4.4.1.13). Catalysed by kynurenine---oxoglutarate transaminase / cysteine-S-conjugate beta-lyase / glutamine---phenylpyruvate transaminase: 115918127, 593717; cystathionine gamma-lyase: cth.
* L-Cysteate <=> 3-Sulfopyruvate. L-Cysteate + 2-Oxoglutarate <=> 3-Sulfopyruvate + L-Glutamate (R02433, EC 2.6.1.1). Catalysed by aspartate aminotransferase, cytoplasmic: got1; aspartate aminotransferase, mitochondrial: got2.
* Pyruvate <=> Mercaptopyruvate. Mercaptopyruvate + Thioredoxin <=> Hydrogen sulfide + Pyruvate + Thioredoxin disulfide (R03105, EC 2.8.1.2). Catalysed by thiosulfate/3-mercaptopyruvate sulfurtransferase: 105446068, 115923577, 115924254, 579216, 579278, 579342, 591629, 591646, 762715.
* D-Cysteine <=> Pyruvate. D-Cysteine + H2O <=> Hydrogen sulfide + Ammonia + Pyruvate (R01874, EC 4.4.1.15). Catalysed by D-cysteine desulfhydrase: 576624, 578025, 582492, 591789.
* 3-Sulfinylpyruvate <=> 3-Sulfino-L-alanine. 3-Sulfino-L-alanine + 2-Oxoglutarate <=> 3-Sulfinylpyruvate + L-Glutamate (R02619, EC 2.6.1.1). Catalysed by aspartate aminotransferase, cytoplasmic: got1; aspartate aminotransferase, mitochondrial: got2.
* 3-Sulfino-L-alanine <=> L-Cysteine. L-Cysteine + Oxygen <=> 3-Sulfino-L-alanine (R00893, EC 1.13.11.20). Catalysed by cysteine dioxygenase: cdo1 (575999).
* L-Cysteine + [Enzyme]-cysteine <=> [Enzyme]-S-sulfanylcysteine. [Enzyme]-cysteine + L-Cysteine <=> [Enzyme]-S-sulfanylcysteine + L-Alanine (R07460, EC 2.8.1.7). Catalysed by cysteine desulfurase: nfs1 (584446).
* 3-Sulfino-L-alanine <=> Hypotaurine. 3-Sulfino-L-alanine <=> Hypotaurine + CO2 (R02466, EC 4.1.1.15, 4.1.1.29). Catalysed by glutamate decarboxylase: 579659; sulfinoalanine decarboxylase / aspartate 1-decarboxylase: 575490, 586143, 591383.
* Taurine <=> L-Cysteate. L-Cysteate <=> Taurine + CO2 (R01682, EC 4.1.1.15, 4.1.1.29). Catalysed by glutamate decarboxylase: 579659; sulfinoalanine decarboxylase / aspartate 1-decarboxylase: 575490, 586143, 591383.
* Hypotaurine <=> Taurine. Hypotaurine + NADPH + H+ + Oxygen <=> Taurine + NADP+ + H2O (R12959, EC 1.8.1.-). Catalysed by dimethylaniline monooxygenase (N-oxide forming) / hypotaurine monooxygenase: 115923969, 115927334, 578464, 579836, 580981, 582581, 586240, 588371, 589488, 589643, 590893, 592223.
* Mercaptopyruvate <=> L-Cysteine. L-Cysteine + 2-Oxoglutarate <=> Mercaptopyruvate + Glutamate (R00896, EC 2.6.1.1). Catalysed by aspartate aminotransferase, cytoplasmic: got1; aspartate aminotransferase, mitochondrial: got2.
* Phosphoenolpyruvate <=> Pyruvate. Nucleoside triphosphate + Pyruvate <=> NDP + Phosphoenolpyruvate (R02320, EC 2.7.1.40). Catalysed by pyruvate kinase: 592628.
* 2-Oxoglutarate <=> Succinyl-CoA. 2-Oxoglutarate + CoA + NAD+ <=> Succinyl-CoA + CO2 + NADH + H+ (R08549, EC 1.2.1.105). Catalysed by 2-oxoglutarate dehydrogenase E1 component: 587800; dihydrolipoyl dehydrogenase: dld; 2-oxoglutarate dehydrogenase E2 component (dihydrolipoamide succinyltransferase): dlst.
* D-Glutamate <=> D-Glutamine. D-Glutamine + H2O <=> D-Glutamate + Ammonia (R01579, EC 3.5.1.2). Catalysed by glutaminase: 763697.
* D-Glutamate <=> 5-Oxo-D-proline. D-Glutamate <=> 5-Oxo-D-proline + H2O (R01583, EC 4.2.1.48). Catalysed by D-glutamate cyclase: dglucy (577417).
* trans,trans-Farnesyl diphosphate <=> Squalene. 2 trans,trans-Farnesyl diphosphate + NADPH + H+ <=> Squalene + 2 Diphosphate + NADP+ (R06223, EC 2.5.1.21). Catalysed by farnesyl-diphosphate farnesyltransferase: fdft1.
* Lanosterol <=> 4,4-Dimethyl-5alpha-cholesta-8,14,24-trien-3beta-ol. Lanosterol + 6 Reduced ferredoxin + 6 H+ + 3 Oxygen <=> 4,4-Dimethyl-5alpha-cholesta-8,14,24-trien-3beta-ol + Formate + 6 Oxidized ferredoxin + 4 H2O (R12323, EC 1.14.15.36). Catalysed by sterol 14alpha-demethylase: cyp51a1.
* Zymosterol <=> 5alpha-Cholesta-7,24-dien-3beta-ol (R04804, EC 5.3.3.5). Catalysed by cholestenol Delta-isomerase: ebp.
* Desmosterol <=> Cholesterol. Cholesterol + NADP+ <=> Desmosterol + H+ + NADPH (R01457, EC 1.3.1.72). Catalysed by Delta24-sterol reductase: dhcr24.
* 7-Dehydrodesmosterol <=> 7-Dehydrocholesterol. 7-Dehydrodesmosterol + NADPH + H+ <=> 7-Dehydrocholesterol + NADP+ (R07507, EC 1.3.1.72). Catalysed by Delta24-sterol reductase: dhcr24.
* Lathosterol <=> 5alpha-Cholesta-7,24-dien-3beta-ol. Lathosterol + NADP+ <=> 5alpha-Cholesta-7,24-dien-3beta-ol + NADPH + H+ (R05703, EC 1.3.1.72). Catalysed by Delta24-sterol reductase: dhcr24.
* 2-Methylpropanoyl-CoA <=> 2-Methylprop-2-enoyl-CoA. 2-Methylpropanoyl-CoA + Acceptor <=> 2-Methylprop-2-enoyl-CoA + Reduced acceptor (R02661, EC 1.3.8.1, 1.3.8.5, 1.3.8.7). Catalysed by butyryl-CoA dehydrogenase: acads; acyl-CoA dehydrogenase: 105444714, 591118; short-chain 2-methylacyl-CoA dehydrogenase: acadsb.
* 2-Methylprop-2-enoyl-CoA <=> (S)-3-Hydroxyisobutyryl-CoA. 2-Methylprop-2-enoyl-CoA + H2O <=> (S)-3-Hydroxyisobutyryl-CoA (R04224, EC 4.2.1.17). Catalysed by enoyl-CoA hydratase: echs1; enoyl-CoA hydratase / 3-hydroxyacyl-CoA dehydrogenase / 3,2-trans-enoyl-CoA isomerase: 588204, 753669; enoyl-CoA hydratase / long-chain 3-hydroxyacyl-CoA dehydrogenase: hadha.
* (S)-3-Hydroxyisobutyryl-CoA <=> (S)-3-Hydroxyisobutyrate. (S)-3-Hydroxyisobutyryl-CoA + H2O <=> CoA + (S)-3-Hydroxyisobutyrate (R05064, EC 3.1.2.4). Catalysed by 3-hydroxyisobutyryl-CoA hydrolase: hibch.
* (S)-3-Hydroxyisobutyrate <=> (S)-Methylmalonate semialdehyde. (S)-3-Hydroxyisobutyrate + NAD+ <=> (S)-Methylmalonate semialdehyde + NADH + H+ (R05066, EC 1.1.1.31). Catalysed by 3-hydroxyisobutyrate dehydrogenase: hibadh (587548).
* (S)-Methylmalonate semialdehyde <=> Propanoyl-CoA. (S)-Methylmalonate semialdehyde + CoA + NAD+ <=> Propanoyl-CoA + CO2 + NADH + H+ (R00935, EC 1.2.1.27). Catalysed by malonate-semialdehyde dehydrogenase (acetylating) / methylmalonate-semialdehyde dehydrogenase: aldh6a1.
* (S)-Methylmalonate semialdehyde <=> Methylmalonate. (S)-Methylmalonate semialdehyde + NAD+ + H2O <=> Methylmalonate + NADH + H+ (R03869, EC 1.2.1.3). Catalysed by aldehyde dehydrogenase (NAD+): 105445170, 105445554, 581706, 581754, aldh16a1, 756945; aldehyde dehydrogenase family 9 member A1: 115918585, 580956, 583864; aldehyde dehydrogenase family 7 member A1: aldh7a1.
* (S)-Methylmalonate semialdehyde <=> L-3-Aminoisobutanoate. L-3-Aminoisobutanoate + 2-Oxoglutarate <=> (S)-Methylmalonate semialdehyde + L-Glutamate (R04188, EC 2.6.1.22). Catalysed by 4-aminobutyrate aminotransferase / (S)-3-amino-2-methylpropionate transaminase: abat.
* 2-Methylpropanoyl-CoA <=> [Dihydrolipoyllysine-residue (2-methylpropanoyl)transferase] S-(2-methylpropanoyl)dihydrolipoyllysine. 2-Methylpropanoyl-CoA + Enzyme N6-(dihydrolipoyl)lysine <=> CoA + [Dihydrolipoyllysine-residue (2-methylpropanoyl)transferase] S-(2-methylpropanoyl)dihydrolipoyllysine (R02662, EC 2.3.1.168). Catalysed by 2-oxoisovalerate dehydrogenase E2 component (dihydrolipoyl transacylase): dbt.
* (9Z,12Z,15Z)-Octadecatrienoic acid <=> Phosphatidylcholine. Phosphatidylcholine + H2O <=> 1-Acyl-sn-glycero-3-phosphocholine + (9Z,12Z,15Z)-Octadecatrienoic acid (R07859, EC 3.1.1.4). Catalysed by secretory phospholipase A2: 100889667, 100890616, 100891186, 100892599, 100893270, 100893578, 100893735, 105439400, 105441109, 105443781, 105445152, 115918498, 115918731, 115920298, 115920685, 115920713, 115922228, 115923063, 115923327, 115928556, 115928589, 115928854, 579697, 584558, 590364, 591784, 592012, 752200, 752643, 755117, 757121, 757138, 762932, 764996; phospholipase B1, membrane-associated: 100890912, 100892711, 100894066, 100894143, 578635; calcium-independent phospholipase A2: pla2g6 (576520).
* Phosphatidylcholine <=> Phosphatidate. Phosphatidylcholine + H2O <=> Phosphatidate + Choline (R01310, EC 3.1.4.4). Catalysed by phospholipase D1/2: 579234, 591829; phospholipase D3/4: pld3 (588536).
* Phosphatidylcholine <=> Phosphatidylserine. Phosphatidylcholine + L-Serine <=> Phosphatidylserine + Choline (R07377). Catalysed by phosphatidylserine synthase 1: ptdss1 (590626).
* Phenylpyruvate <=> 2-Hydroxyphenylacetate. Phenylpyruvate + Oxygen <=> 2-Hydroxyphenylacetate + CO2 (R01372, EC 1.13.11.27). Catalysed by 4-hydroxyphenylpyruvate dioxygenase: hpd.
* Phenylpyruvate <=> 2-Hydroxy-3-phenylpropenoate (R01378, EC 5.3.2.1). Catalysed by phenylpyruvate tautomerase: 105440032, 105444560, 577624, 762494.
* 2-Phenylacetamide <=> Phenylacetic acid. 2-Phenylacetamide + H2O <=> Phenylacetic acid + Ammonia (R02540, EC 3.5.1.4). Catalysed by amidase: 100889766, 100890319, 100892264, 105443268, 115918304, 576789, 576856, 577145, 578788, 578947, 588819.
* 3-Fumarylpyruvate <=> Fumarate + Pyruvate. 3-Fumarylpyruvate + H2O <=> Fumarate + Pyruvate (R01085, EC 3.7.1.5). Catalysed by acylpyruvate hydrolase: fahd1 (581398).
* L-Phenylalanine <=> Phenethylamine. L-Phenylalanine <=> Phenethylamine + CO2 (R00699, EC 4.1.1.28). Catalysed by aromatic-L-amino-acid/L-tryptophan decarboxylase: 577767, 581752, 593847, 757080.
* L-Phenylalanine <=> L-Tyrosine. Tetrahydrobiopterin + L-Phenylalanine + Oxygen <=> Dihydrobiopterin + L-Tyrosine + H2O (R01795, EC 1.14.16.1). Catalysed by phenylalanine-4-hydroxylase: 115925164, 581035, 584386.
* 3-(4-Hydroxyphenyl)pyruvate <=> 2-Hydroxy-3-(4-hydroxyphenyl)propenoate (R03342, EC 5.3.2.1). Catalysed by phenylpyruvate tautomerase: 105440032, 105444560, 577624, 762494.
* Mandelonitrile <=> Prunasin. Prunasin + H2O <=> Mandelonitrile + D-Glucose (R02558, EC 3.2.1.21). Catalysed by beta-glucosidase: 754729.
* Prunasin <=> Amygdalin. Prunasin + D-Glucose <=> Amygdalin + H2O (R02985, EC 3.2.1.21). Catalysed by beta-glucosidase: 754729.
* Caffeate <=> Caffeoyl-CoA. ATP + Caffeate + CoA <=> AMP + Diphosphate + Caffeoyl-CoA (R01943, EC 6.2.1.12). Catalysed by 4-coumarate--CoA ligase: 581946.
* Quercetin <=> Isoquercitrin. Isoquercitrin + H2O <=> Quercetin + beta-D-Glucose (R13065, EC 3.2.1.21). Catalysed by beta-glucosidase: 754729.
* Ferulate <=> Feruloyl-CoA. ATP + Ferulate + CoA <=> AMP + Diphosphate + Feruloyl-CoA (R02194, EC 6.2.1.12). Catalysed by 4-coumarate--CoA ligase: 581946.
* Sinapate <=> Sinapoyl-CoA. ATP + Sinapate + CoA <=> AMP + Diphosphate + Sinapoyl-CoA (R02221, EC 6.2.1.12). Catalysed by 4-coumarate--CoA ligase: 581946.
* 5-Hydroxyferulic acid <=> 5-Hydroxyferuloyl-CoA. 5-Hydroxyferulic acid + CoA + ATP <=> 5-Hydroxyferuloyl-CoA + AMP + Diphosphate (R06583, EC 6.2.1.12). Catalysed by 4-coumarate--CoA ligase: 581946.
